A KEGG organism pathway
Organism: Pasteurella aerogenes (Prokaryotes > Bacteria > other Gammaproteobacteria > unclassified Pasteurellaceae)
Genes are placed on KEGG's reference pathway by orthology. The organism may not use every step.

[Reaction sequence 1 (genes listed for only part of it)]
1) Sulfate => Adenylyl sulfate. ATP + Sulfate <=> Diphosphate + Adenylyl sulfate (R00529, EC 2.7.7.4). Catalysed by sulfate adenylyltransferase subunit 1: tufA1_1 (NCTC13378_01288); sulfate adenylyltransferase subunit 2: cysD (NCTC13378_01289).
2) Adenylyl sulfate => 3'-Phosphoadenylyl sulfate. Reaction R00509. No gene is listed for this step.
3) 3'-Phosphoadenylyl sulfate => Sulfite. Thioredoxin + 3'-Phosphoadenylyl sulfate <=> Thioredoxin disulfide + Sulfite + Adenosine 3',5'-bisphosphate (R02021, EC 1.8.4.8). Catalysed by phosphoadenosine phosphosulfate reductase: cysH (NCTC13378_01290).
4) Sulfite => Hydrogen sulfide. Hydrogen sulfide + 3 NADP+ + 3 H2O <=> Sulfite + 3 NADPH + 3 H+ (R00858, EC 1.8.1.2). Catalysed by sulfite reductase (NADPH) flavoprotein alpha-component: mioC_1 (NCTC13378_01287); sulfite reductase (NADPH) hemoprotein beta-component: cysI (NCTC13378_01286).

[Further reactions]
* Hydrogen sulfide => L-Cysteine. O-Acetyl-L-serine + Hydrogen sulfide <=> L-Cysteine + Acetate (R00897, EC 2.5.1.47). Catalysed by cysteine synthase: cysK (NCTC13378_00388).
* Links Tetrathionate and Thiosulfate. Tetrathionate + 2 e- <=> 2 Thiosulfate (R10150). Catalysed by tetrathionate reductase subunit A: ttrA (NCTC13378_01590); tetrathionate reductase subunit B: ttrB (NCTC13378_01592); tetrathionate reductase subunit C: ttrC (NCTC13378_01591).

This pathway is Sulfur cycle - Pasteurella aerogenes.
KEGG pathway paet01320
Class: Pathway map

[Modules complete in this genome]
* Cysteine biosynthesis, serine => cysteine (M00021)
